EMBL GEMs Peptoniphilus coxii DNF00729: NAD Metabolism
Organism: Peptoniphilus coxii DNF00729
5 reactions and 4 genes.
The model file names no subsystems; reactions are grouped by the subsystem or pathway that their identifiers have in BiGG, VMH, KEGG or MetaCyc, so a group may be only a fragment of its pathway.

- ATP + Deamino-NAD+ + L-Glutamine + H2O → AMP + L-Glutamate + H+ + Nicotinamide adenine dinucleotide + Diphosphate in the cytosol. Nicotinate-mononucleotide adenylyltransferase (EC 6.3.5.1), encoded by WP_068367013.1 or WP_068367876.1.
- H2O + NMN → Phosphate + N Ribosylnicotinamide C11H15N2O5 in the cytosol. Nicotinamide ribonucleotide phosphohydrolase (EC 3.1.3.5), encoded by WP_068366550.1.
- Phosphate + N Ribosylnicotinamide C11H15N2O5 ⇌ H+ + Nicotinamide + Alpha-D-Ribose 1-phosphate in the cytosol. Purine nucleoside phosphorylase (EC 2.4.2.1), encoded by WP_068369532.1.
- H+ + Nicotinate + Alpha-D-Ribose 1-phosphate → Phosphate + Nicotinate D-ribonucleoside in the cytosol. Nucleotide phosphatase (EC 2.4.2.1), no gene assigned.
- ATP + Nicotinate D-ribonucleoside → ADP + H+ + Nicotinate D-ribonucleotide in the cytosol. Nicotinate D-ribonucleotide synthase (ATP) (EC 2.7.1.173), no gene assigned.